Carotenoid biosynthesis in Rhodococcoides fascians D188
Subsystem of KBase model GCF_001620305.1, a genome-scale metabolic model of Rhodococcoides fascians D188. It holds 3 reactions and 1 gene.
The model file names no subsystems; reactions are grouped by the subsystem or pathway that their identifiers have in BiGG, VMH, KEGG or MetaCyc, so a group may be only a fragment of its pathway.

1. Geranylgeranyl-diphosphate:geranylgeranyl-diphosphate geranylgeranyltransferase (rxn01489_c0), EC 2.5.1.32, 2.5.1.99
   2 Geranylgeranyl diphosphate → PPi + H+ + Prephytoene diphosphate  (cytosol)
   Genes: A3L23_RS19380

2. prephytoene diphosphate:geranylgeranyl-diphosphate geranylgeranyltransferase (rxn02945_c0), EC 2.5.1.32
   Prephytoene diphosphate → PPi + H+ + 15-cis-Phytoene  (cytosol)
   Genes: A3L23_RS19380

3. prephytoene diphosphate:geranylgeranyl-diphosphate geranylgeranyltransferase (rxn05031_c0), EC 2.5.1.32
   Prephytoene diphosphate → PPi + H+ + Phytoene  (cytosol)
   Genes: A3L23_RS19380